Methionine Metabolism in Escherichia coli str. K-12 substr. MG1655
Subsystem of asp_ana (SBRG/MetPath), a genome-scale metabolic model of Escherichia coli str. K-12 substr. MG1655. It holds 15 reactions and 15 genes.

- L-Homoserine + Succinyl-CoA -> Coenzyme A + O-Succinyl-L-homoserine in the cytosol. Homoserine O-succinyltransferase (EC 2.3.1.46), encoded by metA [b4013].
- L-Cysteine + O-Succinyl-L-homoserine -> L-Cystathionine + H+ + Succinate in the cytosol. O-succinylhomoserine lyase (L-cysteine) (EC 2.5.1.48), encoded by metB [b3939].
- L-Cystathionine + H2O -> L-Homocysteine + Ammonium + Pyruvate in the cytosol. Cystathionine b-lyase (EC 4.4.1.8), encoded by malY [b1622] or metC [b3008].
- S-Adenosyl-L-methionine + L-Homocysteine -> S-Adenosyl-L-homocysteine + H+ + L-Methionine in the cytosol. Homocysteine S-methyltransferase (EC 2.1.1, 2.1.1.10), encoded by mmuM [b0261].
- S-Adenosyl-L-homocysteine + H2O -> Adenine + S-Ribosyl-L-homocysteine in the cytosol. S-adenosylhomocysteine nucleosidase (EC 3.2.2.9), encoded by mtn [b0159].
- S-Ribosyl-L-homocysteine -> 4,5-dihydroxy-2,3-pentanedione + L-Homocysteine in the cytosol. S-ribosylhomocysteine cleavage enzyme (EC 4.4.1.21), encoded by luxS [b2687].
- 4,5-dihydroxy-2,3-pentanedione -> (2R,4S)-2-methyl-2,4-dihydroxydihydrofuran-3-one in the cytosol. 4,5-dihydroxy-2,3-pentanedione cyclization (spontaneous), spontaneous (no gene).
- H2O + (2R,4S)-2-methyl-2,4-dihydroxydihydrofuran-3-one -> (2R,4S)-2-methyl-2,3,3,4-tetrahydroxytetrahydrofuran in the cytosol. (2R,4S)-2-methyl-2,3,3,4-tetrahydroxytetrahydrofuran synthesis (spontaneous), spontaneous (no gene).
- L-Homocysteine + S-Methyl-L-methionine -> H+ + 2 L-Methionine in the cytosol. Homocysteine Methyltransferase (EC 2.1.1.10), encoded by mmuM [b0261].
- ATP + H2O + L-Methionine -> S-Adenosyl-L-methionine + Phosphate + Diphosphate in the cytosol. Methionine adenosyltransferase (EC 2.5.1.6), encoded by metK [b2942].
- Hydrogen peroxide + L-Methionine -> H2O + L-Methionine Sulfoxide in the cytosol. Methionine oxidation (spontaneous), spontaneous (no gene).
- L-Methionine Sulfoxide + Reduced thioredoxin -> H2O + L-Methionine + Oxidized thioredoxin in the cytosol. L-methionine-S-oxide reductase (EC 1.8.4.13, 1.8.4.14), encoded by (msrA [b4219] and trxC [b2582]) or (msrA [b4219] and trxA [b3781]) or (bisC [b3551] and trxC [b2582]) or (bisC [b3551] and trxA [b3781]).
- Hydrogen peroxide + L-Methionine -> H2O + L-methionine-R-sulfoxide in the cytosol. Methionine oxidation 2 (spontaneous), spontaneous (no gene).
- L-methionine-R-sulfoxide + Reduced thioredoxin -> H2O + L-Methionine + Oxidized thioredoxin in the cytosol. L-methionine-R-sulfoxide reductase (EC 1.8.4.14), encoded by (msrB [b1778] and trxC [b2582]) or (msrB [b1778] and trxA [b3781]).
- 5-Methyltetrahydrofolate + L-Homocysteine -> H+ + L-Methionine + 5,6,7,8-Tetrahydrofolate in the cytosol. Methionine synthase (EC 2.1.1.13), encoded by metH [b4019] or metE [b3829].

Genes: mtn, malY, metC, mmuM, metA, metK, metH, metE, msrA, trxC, trxA, bisC, msrB, luxS, metB